One subsystem of blankName (saracardoso/Metabolic_Models), a genome-scale metabolic model of Homo sapiens: 21 reactions and 45 genes.

1. MAR00153, EC 6.2.1.17, 6.2.1.1, 3.1.2.2
   ATP + CoA + propanoate -> AMP + PPi + propanoyl-CoA  (cytosol)
   Genes: ACSS3 or ACSS2 or ACSS1
   Evidence: PMID 11013297, 11013297, 10843999, 11150295, 1924964, 2009071, 7341659 Closed in the default model.

2. MAR04331, EC 6.2.1.17, 6.2.1.1
   AMP + H+ + propanoyl-CoA -> CoA + propinol adenylate  (cytosol)
   Genes: ACSS3 or ACSS2 or ACSS1
   Evidence: PMID 10843999, 1924964, 2009071, 2884217, 7341659 Closed in the default model.

3. MAR08078
   H2O + OAA + propanoyl-CoA -> 2-methylcitrate + CoA + H+  (cytosol)

4. MAR03800, EC 1.2.7.2
   2-oxobutyrate + CoA + NAD+ -> CO2 + NADH + propanoyl-CoA  (mitochondria)
   Genes: BCKDHB and DLD and DBT and BCKDHA
   Evidence: PMID 2649080, 283398, 3718468, 9381974

5. MAR03212, EC 1.3.99.3
   FAD + propanoyl-CoA -> acrylyl-CoA + FADH2  (mitochondria)
   Genes: ACAD10 or ACADM or ACADS or ACAD8 or ACAD9 or ACADSB or ACAD11 Closed in the default model.

6. MAR03797, EC 6.2.1.17
   AMP + PPi + propanoyl-CoA -> ATP + CoA + propanoate  (mitochondria)
   Genes: ACSS3 or ACSS2 or ACSS1
   Evidence: PMID 10843999, 11150295, 1924964, 2009071, 7341659 Closed in the default model.

7. MAR04460, EC 6.2.1.1, 6.2.1.17
   ATP + H+ + propanoate -> PPi + propinol adenylate  (mitochondria)
   Genes: ACSS3 or ACSS2 or ACSS1
   Evidence: PMID 10843999, 1924964, 2009071, 2884217, 7341659 Closed in the default model.

8. Formation of 2-Methyl-3-Oxo-Valeryl Coa, EC 2.3.1.9
   2 propanoyl-CoA <-> CoA + 2-Methyl-3-Oxo-Valeryl Coenzyme A  (mitochondria)
   Genes: ACAT1

9. Formation of 2-Methyl-3-Oxo-Valerate
   H2O + 2-Methyl-3-Oxo-Valeryl Coenzyme A -> CoA + H+ + 2-Methyl-3-Oxo-Valerate  (mitochondria)

10. MAR04105, EC 4.1.1.9
   H+ + malonyl-CoA -> acetyl-CoA + CO2  (cytosol)
   Genes: MLYCD
   Evidence: PMID 101148, 10455107, 15003260, 4180063, 4731972, 5578610, 9869665

11. MAR04106, EC 4.1.1.9
   H+ + malonyl-CoA -> acetyl-CoA + CO2  (mitochondria)
   Genes: MLYCD
   Evidence: PMID 101148, 10455107, 15003260, 4180063, 4731972, 5578610, 9869665

12. MAR04107, EC 4.1.1.9
   H+ + malonyl-CoA -> acetyl-CoA + CO2  (peroxisome)
   Genes: MLYCD
   Evidence: PMID 101148, 10455107, 15003260, 4180063, 4731972, 5578610, 9869665

13. MAR04459, EC 6.2.1.1, 6.2.1.17
   ATP + H+ + propanoate -> PPi + propinol adenylate  (cytosol)
   Genes: ACSS3 or ACSS2 or ACSS1
   Evidence: PMID 10843999, 1924964, 2009071, 2884217, 7341659 Closed in the default model.

14. MAR04464, EC 4.1.1.4
   acetoacetate + H+ -> acetone + CO2  (mitochondria)
   Evidence: PMID 4076528, 4624981, 963888

15. MAR04741, EC 3.1.2.4
   3-hydroxypropionyl-CoA + H2O -> CoA + H+ + hydracrylate  (mitochondria)
   Genes: HIBCH
   Evidence: PMID 10989434, 8188708, 8824301

16. MAR04497, EC 1.1.1.59
   hydracrylate + NAD+ -> 3-oxopropanoate + H+ + NADH  (mitochondria)
   Genes: DHCR24
   Evidence: PMID 13672942

17. MAR04282, EC 1.2.1.18, 1.2.1.27
   3-oxopropanoate + CoA + NAD+ -> acetyl-CoA + CO2 + NADH  (mitochondria)
   Genes: ALDH6A1
   Evidence: PMID 10989432, 1527093, 2768248, 4285894

18. MAR09803
   2 H+ + malonyl-CoA + NADPH -> H2O + NADP+ + 3-oxopropionyl-CoA  (mitochondria) Closed in the default model.

19. MAR09804, EC 1.1.1.-
   3-hydroxypropionyl-CoA + NADP+ -> H+ + NADPH + 3-oxopropionyl-CoA  (mitochondria)
   Genes: HSD17B14 or HSD3B7 or DHRS2 or HTATIP2 or RDH10 or MDH1B or RDH12 or CBR4 or CTBP1 or RDH13 or BDH2 or HSD11B1L or SDR9C7 or SDR16C5 or HSD11B2 or SDR42E2 or SDR42E1 or WWOX or AKR1C1 or ADH5 or AKR1B10 or HSD17B11 or AKR1C4 or HSD17B8 or AKR1B15 or RDH14 Closed in the default model.

20. Acetate Coenzyme A Ligase (ADP-Forming), EC 6.2.1.13
   ATP + CoA + propanoate -> ADP + Pi + propanoyl-CoA  (cytosol)
   Genes: ACSS2
   Evidence: PMID 10843999 Closed in the default model.

21. Formation of 2-Methyl-3-Hydroxy-Valerate
   H+ + NADH + 2-Methyl-3-Oxo-Valerate <-> NAD+ + 2-Methyl-3-Hydroxy-Valerate  (cytosol)

Subsystem: Propanoate metabolism